Path2Models BMID000000142250: Xylene degradation
Organism: Escherichia coli O55:H7 str. RM12579
7 reactions and 8 genes.
The model assigns no subsystems; reactions are grouped by the KEGG pathway of their KEGG reaction, so a group may be only a fragment of its pathway. Arrows are two-way because the pipeline did not curate directions.

1. R02601, EC 4.2.1.-, 4.2.1.80
   H2O + 2-Hydroxy-2,4-pentadienoate ⇌ 4-hydroxy-2-oxopentanoate  (intracellular)
   Genes: ECO55CA74_02225
   KEGG R02601

2. 4-hydroxy-2-oxopentanoate pyruvate-lyase (acetaldehyde-forming), EC 4.1.3.39
   pyruvate + acetaldehyde ⇌ 4-hydroxy-2-oxopentanoate  (intracellular)
   Genes: ECO55CA74_02235
   KEGG R00750

3. acetaldehyde:NAD+ oxidoreductase (CoA-acetylating), EC 1.2.1.10
   H(+) + NADH(2-) + acetyl-CoA(4-) ⇌ CoA + acetaldehyde + NAD(+)  (intracellular)
   Genes: ECO55CA74_02230 or ECO55CA74_07360 or ECO55CA74_14735
   KEGG R00228

4. R05247, EC 1.13.11.-, 1.14.12.-
   H(+) + NADH(2-) + dioxygen + p-cumate ⇌ cis-5,6-dihydroxy-4-isopropylcyclohexa-1,3-dienecarboxylate + NAD(+)  (intracellular)
   Genes: ECO55CA74_15195 or ECO55CA74_15205
   KEGG R05247

5. R05297, EC 4.2.1.132, 4.2.1.80
   2-Hydroxy-cis-hex-2,4-dienoate + H2O ⇌ 4-hydroxy-2-oxohexanoate  (intracellular)
   Genes: ECO55CA74_02225
   KEGG R05297, R05864

6. R05298, EC 4.1.3.-, 4.1.3.39
   pyruvate + propanal ⇌ 4-hydroxy-2-oxohexanoate  (intracellular)
   Genes: ECO55CA74_02235
   KEGG R05298

7. 2-Hydroxy-5-methyl-cis,cis-muconate 2-Oxo-5-methyl-cis-muconate isomerase, EC 5.3.2.-
   2-Hydroxy-5-methyl-cis,cis-muconate ⇌ 5-methyl-2-oxo-3-hexene-1,6-dioate  (intracellular)
   Genes: ECO55CA74_08920
   KEGG R05389